One subsystem of S22_minglc_871_04-11-2021 (andreas-wagner-uzh/community-assembly-2022), a genome-scale metabolic model of an organism or community that the file does not name: 10 reactions.
The model file names no subsystems; reactions are grouped by the subsystem or pathway that their identifiers have in BiGG, VMH, KEGG or MetaCyc, so a group may be only a fragment of its pathway.

reaction | equation | compartment | EC | gene rule | PMID
4-hydroxybenzoate,NADH:oxygen oxidoreductase (1-hydroxylating, | NADH + O2 + H+ + 4hbz -> H2O + NAD + CO2 + Quinol | cytosol | - | - | -
4-Carboxymethylbut-3-en-4-olide enol-lactonohydrolase | H2O + 3-oxoadipate-enol-lactone -> 3-Oxoadipate | cytosol | - | - | -
4-hydroxybenzoate,NAD(P)H:oxygen oxidoreductase (3-hydroxylating) | NADH + O2 + H+ + 4hbz -> H2O + NAD + Protocatechuate | cytosol | - | - | -
Protocatechuate carboxy-lyase | Protocatechuate <-> CO2 + Catechol | cytosol | - | - | -
rxn11610 | H2O + 4-Carboxy-2-hydroxymuconate semialdehyde -> for + 4-Methylene-2-oxoglutarate | cytosol | - | - | -
rxn03442 | H2O + 4-Methylene-2-oxoglutarate -> Parapyruvate | cytosol | - | - | -
rxn07630 | 4-Oxalomesaconate <-> 4-Carboxy-2-hydroxyhexa-2,4-dienedioate | cytosol | - | - | -
4-hydroxybenzoate,NADH:oxygen oxidoreductase (3-hydroxylating) | NADPH + O2 + H+ + 4hbz -> H2O + NADP + Protocatechuate | cytosol | - | - | -
2-Hydroxy-4-oxobutane-1,2,4-tricarboxylate 2,3-hydro-lyase | H2O + 4-Oxalomesaconate -> 4-Carboxy-4-hydroxy-2-oxoadipate | cytosol | - | - | -
4-Hydroxy-4-carboxymethyl-2-oxoglutarate pyruvate-lyase | 4-Carboxy-4-hydroxy-2-oxoadipate -> Pyruvate + Oxaloacetate | cytosol | - | - | -

Subsystem: Benzoate degradation